A KEGG organism pathway
Organism: Hymenobacter sp. APR13 (Prokaryotes > Bacteria > Bacteroidota > Hymenobacter)
Derived from the reference map by orthology, which does not show that the pathway is active here.

Reactions:
  UDP-N-acetyl-alpha-D-glucosamine => UDP-N-acetyl-3-(1-carboxyvinyl)-D-glucosamine. Phosphoenolpyruvate + UDP-N-acetyl-alpha-D-glucosamine <=> UDP-N-acetyl-3-(1-carboxyvinyl)-D-glucosamine + Orthophosphate (R00660, EC 2.5.1.7). Catalysed by UDP-N-acetylglucosamine 1-carboxyvinyltransferase: N008_19685.
  UDP-N-acetyl-3-(1-carboxyvinyl)-D-glucosamine => UDP-N-acetylmuramate. UDP-N-acetylmuramate + NAD+ <=> UDP-N-acetyl-3-(1-carboxyvinyl)-D-glucosamine + NADH + H+ (R03191, EC 1.3.1.98). Catalysed by UDP-N-acetylmuramate dehydrogenase: N008_16205.
  UDP-N-acetylmuramate => UDP-N-acetylmuramoyl-L-alanine. ATP + UDP-N-acetylmuramate + L-Alanine <=> ADP + Orthophosphate + UDP-N-acetylmuramoyl-L-alanine (R03193, EC 6.3.2.8). Catalysed by UDP-N-acetylmuramate--alanine ligase: N008_02110.
  UDP-N-acetylmuramoyl-L-alanine => UDP-N-acetylmuramoyl-L-alanyl-D-glutamate. ATP + UDP-N-acetylmuramoyl-L-alanine + D-Glutamate <=> ADP + Orthophosphate + UDP-N-acetylmuramoyl-L-alanyl-D-glutamate (R02783, EC 6.3.2.9). Catalysed by UDP-N-acetylmuramoylalanine--D-glutamate ligase: N008_02125.
  UDP-N-acetylmuramoyl-L-alanyl-gamma-D-glutamyl-L-lysine + D-Alanyl-D-alanine => UDPMurNAc(oyl-L-Ala-D-gamma-Glu-L-Lys-D-Ala-D-Ala). ATP + UDP-N-acetylmuramoyl-L-alanyl-gamma-D-glutamyl-L-lysine + D-Alanyl-D-alanine <=> ADP + Orthophosphate + UDPMurNAc(oyl-L-Ala-D-gamma-Glu-L-Lys-D-Ala-D-Ala) (R04573, EC 6.3.2.10). Catalysed by Alr-MurF fusion protein: N008_06305; UDP-N-acetylmuramoyl-tripeptide--D-alanyl-D-alanine ligase: N008_10455.
  UDPMurNAc(oyl-L-Ala-D-gamma-Glu-L-Lys-D-Ala-D-Ala) + di-trans,poly-cis-Undecaprenyl phosphate => MurAc(oyl-L-Ala-D-gamma-Glu-L-Lys-D-Ala-D-Ala)-diphospho-undecaprenol. UDPMurNAc(oyl-L-Ala-D-gamma-Glu-L-Lys-D-Ala-D-Ala) + di-trans,poly-cis-Undecaprenyl phosphate <=> UMP + MurAc(oyl-L-Ala-D-gamma-Glu-L-Lys-D-Ala-D-Ala)-diphospho-undecaprenol (R05629, EC 2.7.8.13). Catalysed by phospho-N-acetylmuramoyl-pentapeptide-transferase: N008_02130.
  MurAc(oyl-L-Ala-D-gamma-Glu-L-Lys-D-Ala-D-Ala)-diphospho-undecaprenol => Undecaprenyl-diphospho-N-acetylmuramoyl-(N-acetylglucosamine)-L-alanyl-gamma-D-glutamyl-L-lysyl-D-alanyl-D-alanine. MurAc(oyl-L-Ala-D-gamma-Glu-L-Lys-D-Ala-D-Ala)-diphospho-undecaprenol + UDP-N-acetyl-alpha-D-glucosamine <=> Undecaprenyl-diphospho-N-acetylmuramoyl-(N-acetylglucosamine)-L-alanyl-gamma-D-glutamyl-L-lysyl-D-alanyl-D-alanine + UDP (R05662, EC 2.4.1.227). Catalysed by UDP-N-acetylglucosamine--N-acetylmuramyl-(pentapeptide) pyrophosphoryl-undecaprenol N-acetylglucosamine transferase: N008_02115.
  UDP-N-acetylmuramoyl-L-alanyl-D-glutamate => UDP-N-acetylmuramoyl-L-alanyl-gamma-D-glutamyl-meso-2,6-diaminopimelate. ATP + UDP-N-acetylmuramoyl-L-alanyl-D-glutamate + meso-2,6-Diaminoheptanedioate <=> ADP + Orthophosphate + UDP-N-acetylmuramoyl-L-alanyl-gamma-D-glutamyl-meso-2,6-diaminopimelate (R02788, EC 6.3.2.13). Catalysed by UDP-N-acetylmuramoyl-L-alanyl-D-glutamate--2,6-diaminopimelate ligase: N008_02135.
  UDP-N-acetylmuramoyl-L-alanyl-gamma-D-glutamyl-meso-2,6-diaminopimelate + D-Alanyl-D-alanine => UDP-N-acetylmuramoyl-L-alanyl-D-glutamyl-6-carboxy-L-lysyl-D-alanyl-D-alanine. ATP + UDP-N-acetylmuramoyl-L-alanyl-gamma-D-glutamyl-meso-2,6-diaminopimelate + D-Alanyl-D-alanine <=> ADP + Orthophosphate + UDP-N-acetylmuramoyl-L-alanyl-D-glutamyl-6-carboxy-L-lysyl-D-alanyl-D-alanine (R04617, EC 6.3.2.10). Catalysed by Alr-MurF fusion protein: N008_06305; UDP-N-acetylmuramoyl-tripeptide--D-alanyl-D-alanine ligase: N008_10455.
  UDP-N-acetylmuramoyl-L-alanyl-D-glutamyl-6-carboxy-L-lysyl-D-alanyl-D-alanine + di-trans,poly-cis-Undecaprenyl phosphate => Undecaprenyl-diphospho-N-acetylmuramoyl-L-alanyl-D-glutamyl-meso-2,6-diaminopimeloyl-D-alanyl-D-alanine. UDP-N-acetylmuramoyl-L-alanyl-D-glutamyl-6-carboxy-L-lysyl-D-alanyl-D-alanine + di-trans,poly-cis-Undecaprenyl phosphate <=> UMP + Undecaprenyl-diphospho-N-acetylmuramoyl-L-alanyl-D-glutamyl-meso-2,6-diaminopimeloyl-D-alanyl-D-alanine (R05630, EC 2.7.8.13). Catalysed by phospho-N-acetylmuramoyl-pentapeptide-transferase: N008_02130.
  Undecaprenyl-diphospho-N-acetylmuramoyl-L-alanyl-D-glutamyl-meso-2,6-diaminopimeloyl-D-alanyl-D-alanine => Undecaprenyl-diphospho-N-acetylmuramoyl-(N-acetylglucosamine)-L-alanyl-D-glutamyl-meso-2,6-diaminopimeloyl-D-alanyl-D-alanine. Undecaprenyl-diphospho-N-acetylmuramoyl-L-alanyl-D-glutamyl-meso-2,6-diaminopimeloyl-D-alanyl-D-alanine + UDP-N-acetyl-alpha-D-glucosamine <=> Undecaprenyl-diphospho-N-acetylmuramoyl-(N-acetylglucosamine)-L-alanyl-D-glutamyl-meso-2,6-diaminopimeloyl-D-alanyl-D-alanine + UDP (R05032, EC 2.4.1.227). Catalysed by UDP-N-acetylglucosamine--N-acetylmuramyl-(pentapeptide) pyrophosphoryl-undecaprenol N-acetylglucosamine transferase: N008_02115.
  UDP-N-acetyl-3-(1-carboxyvinyl)-D-glucosamine => UDP-N-acetylmuramate. UDP-N-acetylmuramate + NADP+ <=> UDP-N-acetyl-3-(1-carboxyvinyl)-D-glucosamine + NADPH + H+ (R03192, EC 1.3.1.98). Catalysed by UDP-N-acetylmuramate dehydrogenase: N008_16205.
  trans,trans-Farnesyl diphosphate => di-trans,poly-cis-Undecaprenyl diphosphate. trans,trans-Farnesyl diphosphate + 8 Isopentenyl diphosphate <=> di-trans,poly-cis-Undecaprenyl diphosphate + 8 Diphosphate (R06447, EC 2.5.1.31). Catalysed by undecaprenyl diphosphate synthase: N008_06175.
  di-trans,poly-cis-Undecaprenyl diphosphate => di-trans,poly-cis-Undecaprenyl phosphate. di-trans,poly-cis-Undecaprenyl diphosphate + H2O <=> di-trans,poly-cis-Undecaprenyl phosphate + Orthophosphate (R05627, EC 3.6.1.27). Catalysed by undecaprenyl-diphosphatase: N008_13585; undecaprenyl-diphosphatase: N008_17490.

Other genes on the map:
  N008_18505: hypothetical protein [K03814; EC 2.4.99.28]
  N008_06630: hypothetical protein [K05366; EC 2.4.99.28, 3.4.16.4]
  N008_12765: hypothetical protein [K05366; EC 2.4.99.28, 3.4.16.4]
  N008_04550: hypothetical protein [K05367; EC 2.4.99.28]
  N008_02120: hypothetical protein [K03588; EC 2.4.99.28]
  N008_05455: hypothetical protein [K05837; EC 2.4.99.28]
  N008_05460: hypothetical protein [K05515; EC 3.4.16.4]
  N008_18715: hypothetical protein [K05515; EC 3.4.16.4]
  N008_02140: hypothetical protein [K03587; EC 3.4.16.4]
  N008_13765: hypothetical protein [K07259; EC 3.4.16.4, 3.4.21.-]
  N008_01700: hypothetical protein

The pathway described above: Peptidoglycan biosynthesis - Hymenobacter sp. APR13
KEGG pathway hym00550
Class: Metabolism > Glycan biosynthesis and metabolism
